One subsystem of SRR9220472.asm1 (Gibbons-Lab/2021_microbiome_course_data), a genome-scale metabolic model of an organism or community that the file does not name: 12 reactions and 13 genes.
The model file names no subsystems; reactions are grouped by the subsystem or pathway that their identifiers have in BiGG, VMH, KEGG or MetaCyc, so a group may be only a fragment of its pathway.

- AMP + Inorganic triphosphate <=> ADP + Diphosphate in the cytosol. Adenylate kinase (Inorganic triphosphate) (EC 2.7.4.3), encoded by k141_20_366.
- AMP + Inorganic triphosphate <=> ADP + Diphosphate in the cytosol. Adenylate kinase (Inorganic triphosphate), encoded by k141_20_366.
- 5-amino-1-(5-phospho-D-ribosyl)imidazole + ATP + Bicarbonate => 5-amino-1-(5-phospho-D-ribosyl)imidazole-4-carboxylate + ADP + H+ + Phosphate in the cytosol. NCAIR synthetase and NCAIR mutase, encoded by k141_7_51 and k141_7_52.
- L-Aspartate + Carbamoyl phosphate => N-Carbamoyl-L-aspartate + H+ + Phosphate in the cytosol. Aspartate carbamoyltransferase, encoded by k141_7_331.
- ATP + Pyridoxamine => ADP + Pyridoxamine 5'-phosphate + H+ in the cytosol. ATP pyridoxal 5'-phosphotransferase, encoded by k141_15_185.
- ATP + Ammonium + UTP => ADP + CTP + 2 H+ + Phosphate in the cytosol. CTP synthase  NH3 (EC 6.3.4.2), encoded by k141_7_274.
- (S)-Dihydroorotate + NAD+ => H+ + NADH + Orotate in the cytosol. Dihydoorotic acid dehydrogenase NAD, encoded by k141_7_336.
- ATP + Deoxyribose => 2-Deoxy-D-ribose 5-phosphate + ADP + H+ in the cytosol. Deoxyribokinase, encoded by k141_18_30.
- ATP + L-Glutamate + TRNA (Glu) => AMP + L-Glutamyl-tRNA(Glu) + Diphosphate in the cytosol. Glutamyl-tRNA synthetase, encoded by k141_20_195.
- 5-Methylcytosine + H2O + H+ => Ammonium + Thymine in the cytosol. 5-Methylcytosine aminohydrolase (EC 3.5.4.1), encoded by k141_11_11 or k141_7_119.
- DTTP + NAD+ <=> DTDP + NADP+ + H+ in the cytosol. NAD kinase dTTP, encoded by k141_7_499.
- Cytidine + ITP => CMP + IDP + H+ in the cytosol. ITP cytidine 5'-phosphotransferase, encoded by k141_7_435.

Subsystem: Nucleotide Metabolism